Reactions with no subsystem in Komagataella phaffii GS115 (part 76 of 128)
Subsystem of modelPP_Inulinase (edkerk/pcSecYeastSpecies), a genome-scale metabolic model of Komagataella phaffii GS115. It holds 18092 reactions and 849 genes.

13453. PAS_chr3_0552_M9_ER demanosylation_s_ERAD3A_sec_Mns1p_complex (PAS_chr3_0552_ERAD3A_sec_Mns1p_complex)
   2 H2O + PAS_chr3_0552_M9_misf_G1 → 2 D-Mannose + PAS_chr3_0552_M9_misf_G2  (endoplasmic reticulum)

13454. PAS_chr3_0552_M9_ERNG_FL_NG_Htm1p_Pdi1P complex ER demanosylation (PAS_chr3_0552_ERAD4A_sec_Mnl1p_Pdi1p_complex)
   2 H2O + PAS_chr3_0552_M9_misf_G2 → 2 D-Mannose + PAS_chr3_0552_M9_misf_G3  (endoplasmic reticulum)

13455. PAS chr3 0552 M9 GPImisfoldII (PAS_chr3_0552_ERAD5B)
   PAS_chr3_0552_M9_misf_G3 → PAS_chr3_0552_M9_misf_G4  (endoplasmic reticulum)

13456. PAS chr3 0552 M9 sec Ubc6p Ubc7p Hrd1p Hrd3p Der1p complex (PAS_chr3_0552_ERADM_sec_Ubc6p_Ubc7p_Hrd1p_Hrd3p_Der1p_complex)
   PAS_chr3_0552_M9_misf_G4 → PAS_chr3_0552_M9_misf_G5  (endoplasmic reticulum)

13457. PAS chr3 0552 M9 ERADM2 sec Ubc6p Ubc7p Doa10p complex (PAS_chr3_0552_ERADM2_sec_Ubc6p_Ubc7p_Doa10p_complex)
   PAS_chr3_0552_M9_misf_G4 → PAS_chr3_0552_M9_misf_G5  (endoplasmic reticulum)

13458. PAS chr3 0552 M9 cycle accumulation (PAS_chr3_0552_cycle_accumulation)
   PAS_chr3_0552_M9_misf → PAS_chr3_0552_M9_misf2  (endoplasmic reticulum)

13459. PAS chr3 0552 M9 cycle accumulation sec acc kar2p complex (PAS_chr3_0552_cycle_accumulation_sec_acc_Kar2p_complex)
   80 ATP + 80 H2O + PAS_chr3_0552_M9_misf2 → 80 ADP + 80 Phosphate + 80 H+ + PAS_chr3_0552_M9_misfolding_acc  (endoplasmic reticulum)

13460. PAS_chr3_0561_Post_translation_PSTA_sec_RAC_complex
   PAS_chr3_0561_peptide → PAS_chr3_0561_translocate_1  (cytoplasm)

13461. PAS_chr3_0561_Post_translation_PSTA_sec_Ssa1_Ydj1_Snl1_complex
   H2O + ATP + PAS_chr3_0561_translocate_1 → H+ + Phosphate + ADP + PAS_chr3_0561_translocate_2  (cytoplasm)

13462. PAS_chr3_0561_Post_translation_PSTA_sec_SEC61SEC63C_complex
   PAS_chr3_0561_translocate_2 → PAS_chr3_0561_translocate_3  (cytoplasm)

13463. PAS_chr3_0561_ERNG_NG_OSTC_complex ER N-glycosylation (PAS_chr3_0561_ERNG_NG_sec_OSTC_complex)
   3 (Glc)3(GlcNAc)2(Man)9(PP-Dol)1 + PAS_chr3_0561 → 3 Dolichyl phosphate + PAS_chr3_0561_G3M9  (endoplasmic reticulum)

13464. PAS_chr3_0561_ERNG_FLI_NG_Cwh41p_complex ER Glycan trimming I (PAS_chr3_0561_ERNG_FLI_NG_sec_Cwh41p_complex)
   3 H2O + PAS_chr3_0561_G3M9 → 3 D-Glucose + PAS_chr3_0561_G2M9  (endoplasmic reticulum)

13465. PAS_chr3_0561_ERNG_FLII_NG_Rot2p_complex ER Glycan trimming II (PAS_chr3_0561_ERNG_FLII_NG_sec_Rot2p_complex)
   3 H2O + PAS_chr3_0561_G2M9 → 3 D-Glucose + PAS_chr3_0561_G1M9  (endoplasmic reticulum)

13466. PAS_chr3_0561_ERNG_FLIII_NG_Rot2p_complex ER Glycan trimming III (PAS_chr3_0561_ERNG_FLIII_NG_sec_Rot2p_complex)
   3 H2O + PAS_chr3_0561_G1M9 → 3 D-Glucose + PAS_chr3_0561_M9  (endoplasmic reticulum)

13467. PAS_chr3_0561_ERNG_FLIV_NG_Mns1p_complex ER demanosylation I (PAS_chr3_0561_ERNG_FLIV_NG_sec_Mns1p_complex)
   3 H2O + PAS_chr3_0561_M9 → 3 D-Mannose + PAS_chr3_0561_M8  (endoplasmic reticulum)

13468. PAS_chr3_0561_M8_COPII_TransM_ERGL1B_sec_Sec12p_Sar1p_Sec23p_Sec24p_Bet1p_Bos1p_complex Pre budding complex forming for soluble proteins (PAS_chr3_0561_COPII_TransM_ERGL1B_sec_Sec12p_Sar1p_Sec23p_Sec24p_Bet1p_Bos1p_complex)
   H2O + GTP + PAS_chr3_0561_M8 → Phosphate + H+ + GDP + PAS_chr3_0561_M8_COP_coated  (endoplasmic reticulum)

13469. PAS_chr3_0561_M8_COPII_TransM_ERGL1B_sec_Sec12p_Sar1p_Shl23p_Lst1p_Bet1p_Bos1p_complex Pre budding complex forming for soluble proteins (PAS_chr3_0561_COPII_TransM_ERGL1B_sec_Sec12p_Sar1p_Shl23p_Lst1p_Bet1p_Bos1p_complex)
   H2O + GTP + PAS_chr3_0561_M8 → Phosphate + H+ + GDP + PAS_chr3_0561_M8_COP_coated  (endoplasmic reticulum)

13470. PAS chr3 0561 M9 ERAD misfold sec Kar2p complex (PAS_chr3_0561_misfold_ERAD_sec_Kar2p_complex)
   16 ATP + 16 H2O + PAS_chr3_0561_M9 → 16 ADP + 16 Phosphate + 16 H+ + PAS_chr3_0561_M9_misf  (endoplasmic reticulum)

13471. PAS chr3 0561 M9 ERAD2B (PAS_chr3_0561_ERAD2B)
   PAS_chr3_0561_M9_misf → PAS_chr3_0561_M9_misf_G1  (endoplasmic reticulum)

13472. PAS_chr3_0561_M9_ER demanosylation_s_ERAD3A_sec_Mns1p_complex (PAS_chr3_0561_ERAD3A_sec_Mns1p_complex)
   3 H2O + PAS_chr3_0561_M9_misf_G1 → 3 D-Mannose + PAS_chr3_0561_M9_misf_G2  (endoplasmic reticulum)

13473. PAS_chr3_0561_M9_ERNG_FL_NG_Htm1p_Pdi1P complex ER demanosylation (PAS_chr3_0561_ERAD4A_sec_Mnl1p_Pdi1p_complex)
   3 H2O + PAS_chr3_0561_M9_misf_G2 → 3 D-Mannose + PAS_chr3_0561_M9_misf_G3  (endoplasmic reticulum)

13474. PAS chr3 0561 M9 GPImisfoldII (PAS_chr3_0561_ERAD5B)
   PAS_chr3_0561_M9_misf_G3 → PAS_chr3_0561_M9_misf_G4  (endoplasmic reticulum)

13475. PAS chr3 0561 M9 sec Ubc6p Ubc7p Hrd1p Hrd3p Der1p complex (PAS_chr3_0561_ERADM_sec_Ubc6p_Ubc7p_Hrd1p_Hrd3p_Der1p_complex)
   PAS_chr3_0561_M9_misf_G4 → PAS_chr3_0561_M9_misf_G5  (endoplasmic reticulum)

13476. PAS chr3 0561 M9 ERADM2 sec Ubc6p Ubc7p Doa10p complex (PAS_chr3_0561_ERADM2_sec_Ubc6p_Ubc7p_Doa10p_complex)
   PAS_chr3_0561_M9_misf_G4 → PAS_chr3_0561_M9_misf_G5  (endoplasmic reticulum)

13477. PAS chr3 0561 M9 cycle accumulation (PAS_chr3_0561_cycle_accumulation)
   PAS_chr3_0561_M9_misf → PAS_chr3_0561_M9_misf2  (endoplasmic reticulum)

13478. PAS chr3 0561 M9 cycle accumulation sec acc kar2p complex (PAS_chr3_0561_cycle_accumulation_sec_acc_Kar2p_complex)
   160 ATP + 160 H2O + PAS_chr3_0561_M9_misf2 → 160 ADP + 160 Phosphate + 160 H+ + PAS_chr3_0561_M9_misfolding_acc  (endoplasmic reticulum)

13479. PAS_chr3_0566 folding into c (PAS_chr3_0566_folding_c)
   PAS_chr3_0566_peptide → PAS_chr3_0566_folding  (cytoplasm)

13480. PAS_chr3_0566 Misfolding (PAS_chr3_0566_misfold_c)
   PAS_chr3_0566_folding → PAS_chr3_0566_misfolding  (cytoplasm)

13481. PAS_chr3_0566 Misfolding (PAS_chr3_0566_degradation_misfolding_c)
   PAS_chr3_0566_misfolding → PAS_chr3_0566_subunit  (cytoplasm)

13482. r_PAS_chr3_0566_subunit_degradation
   507 H2O + 507 ATP + PAS_chr3_0566_subunit → 507 H+ + 507 Phosphate + 12 L-Glutamine + 25 L-Glutamate + 507 ADP + 6 L-Methionine + 32 L-Serine + 36 L-Alanine + 18 L-Aspartate + 30 Glycine + 20 L-Asparagine + 11 L-Arginine + 2 L-Tryptophan + 16 L-Phenylalanine + 27 L-Lysine + 14 L-Tyrosine + 20 L-Threonine + L-Cysteine + 37 L-Leucine + 9 L-Histidine + 35 L-Valine + 15 L-Proline + 25 L-Isoleucine  (cytoplasm)

13483. PAS_chr3_0569 folding into c (PAS_chr3_0569_folding_c)
   PAS_chr3_0569_peptide → PAS_chr3_0569_folding  (cytoplasm)

13484. PAS_chr3_0569 Misfolding (PAS_chr3_0569_misfold_c)
   PAS_chr3_0569_folding → PAS_chr3_0569_misfolding  (cytoplasm)

13485. PAS_chr3_0569 Misfolding (PAS_chr3_0569_degradation_misfolding_c)
   PAS_chr3_0569_misfolding → PAS_chr3_0569_subunit  (cytoplasm)

13486. r_PAS_chr3_0569_subunit_degradation
   877 H2O + 877 ATP + PAS_chr3_0569_subunit → 877 H+ + 877 Phosphate + 22 L-Glutamine + 39 L-Glutamate + 877 ADP + 13 L-Methionine + 43 L-Serine + 38 L-Alanine + 30 L-Aspartate + 59 Glycine + 39 L-Asparagine + 30 L-Arginine + 6 L-Tryptophan + 34 L-Phenylalanine + 38 L-Lysine + 31 L-Tyrosine + 44 L-Threonine + 8 L-Cysteine + 74 L-Leucine + 16 L-Histidine + 49 L-Valine + 30 L-Proline + 33 L-Isoleucine  (cytoplasm)

13487. PAS_chr3_0579_Post_translation_PSTA_sec_RAC_complex
   PAS_chr3_0579_peptide → PAS_chr3_0579_translocate_1  (cytoplasm)

13488. PAS_chr3_0579_Post_translation_PSTA_sec_Ssa1_Ydj1_Snl1_complex
   H2O + ATP + PAS_chr3_0579_translocate_1 → H+ + Phosphate + ADP + PAS_chr3_0579_translocate_2  (cytoplasm)

13489. PAS_chr3_0579_Post_translation_PSTA_sec_SEC61SEC63C_complex
   PAS_chr3_0579_translocate_2 → PAS_chr3_0579_translocate_3  (cytoplasm)

13490. PAS_chr3_0579_ERNG_NG_OSTC_complex ER N-glycosylation (PAS_chr3_0579_ERNG_NG_sec_OSTC_complex)
   2 (Glc)3(GlcNAc)2(Man)9(PP-Dol)1 + PAS_chr3_0579 → 2 Dolichyl phosphate + PAS_chr3_0579_G3M9  (endoplasmic reticulum)

13491. PAS_chr3_0579_ERNG_FLI_NG_Cwh41p_complex ER Glycan trimming I (PAS_chr3_0579_ERNG_FLI_NG_sec_Cwh41p_complex)
   2 H2O + PAS_chr3_0579_G3M9 → 2 D-Glucose + PAS_chr3_0579_G2M9  (endoplasmic reticulum)

13492. PAS_chr3_0579_ERNG_FLII_NG_Rot2p_complex ER Glycan trimming II (PAS_chr3_0579_ERNG_FLII_NG_sec_Rot2p_complex)
   2 H2O + PAS_chr3_0579_G2M9 → 2 D-Glucose + PAS_chr3_0579_G1M9  (endoplasmic reticulum)

13493. PAS_chr3_0579_ERNG_FLIII_NG_Rot2p_complex ER Glycan trimming III (PAS_chr3_0579_ERNG_FLIII_NG_sec_Rot2p_complex)
   2 H2O + PAS_chr3_0579_G1M9 → 2 D-Glucose + PAS_chr3_0579_M9  (endoplasmic reticulum)

13494. PAS_chr3_0579_ERNG_FLIV_NG_Mns1p_complex ER demanosylation I (PAS_chr3_0579_ERNG_FLIV_NG_sec_Mns1p_complex)
   2 H2O + PAS_chr3_0579_M9 → 2 D-Mannose + PAS_chr3_0579_M8  (endoplasmic reticulum)

13495. PAS_chr3_0579_M8_s_COPII_normal_ERGL1A_sec_Sec12p_Sar1p_Sec23p_Sec24p_Erv29p_Bet1p_Bos1p_complex Pre budding complex forming for soluble proteins (PAS_chr3_0579_COPII_normal_ERGL1A_sec_Sec12p_Sar1p_Sec23p_Sec24p_Erv29p_Bet1p_Bos1p_complex)
   H2O + GTP + PAS_chr3_0579_M8 → Phosphate + H+ + GDP + PAS_chr3_0579_M8_COP_coated  (endoplasmic reticulum)

13496. PAS_chr3_0579_M8_s_COPII_normal_ERGL1A_sec_Sec12p_Sar1p_Shl23p_Lst1p_Erv29p_Bet1p_Bos1p_complex Pre budding complex forming for soluble proteins (PAS_chr3_0579_COPII_normal_ERGL1A_sec_Sec12p_Sar1p_Shl23p_Lst1p_Erv29p_Bet1p_Bos1p_complex)
   H2O + GTP + PAS_chr3_0579_M8 → Phosphate + H+ + GDP + PAS_chr3_0579_M8_COP_coated  (endoplasmic reticulum)

13497. PAS chr3 0579 M9 ERAD misfold sec Kar2p complex (PAS_chr3_0579_misfold_ERAD_sec_Kar2p_complex)
   17 ATP + 17 H2O + PAS_chr3_0579_M9 → 17 ADP + 17 Phosphate + 17 H+ + PAS_chr3_0579_M9_misf  (endoplasmic reticulum)

13498. PAS chr3 0579 M9 ERAD2B (PAS_chr3_0579_ERAD2B)
   PAS_chr3_0579_M9_misf → PAS_chr3_0579_M9_misf_G1  (endoplasmic reticulum)

13499. PAS_chr3_0579_M9_ER demanosylation_s_ERAD3A_sec_Mns1p_complex (PAS_chr3_0579_ERAD3A_sec_Mns1p_complex)
   2 H2O + PAS_chr3_0579_M9_misf_G1 → 2 D-Mannose + PAS_chr3_0579_M9_misf_G2  (endoplasmic reticulum)

13500. PAS_chr3_0579_M9_ERNG_FL_NG_Htm1p_Pdi1P complex ER demanosylation (PAS_chr3_0579_ERAD4A_sec_Mnl1p_Pdi1p_complex)
   2 H2O + PAS_chr3_0579_M9_misf_G2 → 2 D-Mannose + PAS_chr3_0579_M9_misf_G3  (endoplasmic reticulum)

13501. PAS chr3 0579 M9 GPImisfoldII (PAS_chr3_0579_ERAD5B)
   PAS_chr3_0579_M9_misf_G3 → PAS_chr3_0579_M9_misf_G4  (endoplasmic reticulum)

13502. PAS_chr3_0579_M9_Survaliancecplx formation of misfoled protein_Yos9p_Hrd3p_Hrd1p_Usa1p_Der1p (PAS_chr3_0579_ERADL_sec_Ubc6p_Ubc7p_Yos9p_Hrd1p_Hrd3p_Der1p_Usa1p_complex)
   PAS_chr3_0579_M9_misf_G4 → PAS_chr3_0579_M9_misf_G5  (endoplasmic reticulum)

13503. PAS chr3 0579 M9 cycle accumulation (PAS_chr3_0579_cycle_accumulation)
   PAS_chr3_0579_M9_misf → PAS_chr3_0579_M9_misf2  (endoplasmic reticulum)

13504. PAS chr3 0579 M9 cycle accumulation sec acc kar2p complex (PAS_chr3_0579_cycle_accumulation_sec_acc_Kar2p_complex)
   170 ATP + 170 H2O + PAS_chr3_0579_M9_misf2 → 170 ADP + 170 Phosphate + 170 H+ + PAS_chr3_0579_M9_misfolding_acc  (endoplasmic reticulum)

13505. PAS_chr3_0591 folding into c (PAS_chr3_0591_folding_c)
   PAS_chr3_0591_peptide → PAS_chr3_0591_folding  (cytoplasm)

13506. PAS_chr3_0591 Misfolding (PAS_chr3_0591_misfold_c)
   PAS_chr3_0591_folding → PAS_chr3_0591_misfolding  (cytoplasm)

13507. PAS_chr3_0591 Misfolding (PAS_chr3_0591_degradation_misfolding_c)
   PAS_chr3_0591_misfolding → PAS_chr3_0591_subunit  (cytoplasm)

13508. r_PAS_chr3_0591_subunit_degradation
   488 H2O + 488 ATP + PAS_chr3_0591_subunit → 488 H+ + 488 Phosphate + 14 L-Glutamine + 21 L-Glutamate + 488 ADP + 12 L-Methionine + 36 L-Serine + 23 L-Alanine + 19 L-Aspartate + 32 Glycine + 16 L-Asparagine + 13 L-Arginine + 2 L-Tryptophan + 17 L-Phenylalanine + 20 L-Lysine + 11 L-Tyrosine + 25 L-Threonine + 8 L-Cysteine + 33 L-Leucine + 7 L-Histidine + 26 L-Valine + 14 L-Proline + 28 L-Isoleucine  (cytoplasm)

13509. PAS_chr3_0597_Post_translation_PSTA_sec_RAC_complex
   PAS_chr3_0597_peptide → PAS_chr3_0597_translocate_1  (cytoplasm)

13510. PAS_chr3_0597_Post_translation_PSTA_sec_Ssa1_Ydj1_Snl1_complex
   H2O + ATP + PAS_chr3_0597_translocate_1 → H+ + Phosphate + ADP + PAS_chr3_0597_translocate_2  (cytoplasm)

13511. PAS_chr3_0597_Post_translation_PSTA_sec_SEC61SEC63C_complex
   PAS_chr3_0597_translocate_2 → PAS_chr3_0597_translocate_3  (cytoplasm)

13512. PAS_chr3_0602_Post_translation_PSTA_sec_RAC_complex
   PAS_chr3_0602_peptide → PAS_chr3_0602_translocate_1  (cytoplasm)

13513. PAS_chr3_0602_Post_translation_PSTA_sec_Ssa1_Ydj1_Snl1_complex
   H2O + ATP + PAS_chr3_0602_translocate_1 → H+ + Phosphate + ADP + PAS_chr3_0602_translocate_2  (cytoplasm)

13514. PAS_chr3_0602_Post_translation_PSTA_sec_SEC61SEC63C_complex
   PAS_chr3_0602_translocate_2 → PAS_chr3_0602_translocate_3  (cytoplasm)

13515. PAS_chr3_0604 folding into c (PAS_chr3_0604_folding_c)
   PAS_chr3_0604_peptide → PAS_chr3_0604_folding  (cytoplasm)

13516. PAS_chr3_0604 Misfolding (PAS_chr3_0604_misfold_c)
   PAS_chr3_0604_folding → PAS_chr3_0604_misfolding  (cytoplasm)

13517. PAS_chr3_0604 Misfolding (PAS_chr3_0604_degradation_misfolding_c)
   PAS_chr3_0604_misfolding → PAS_chr3_0604_subunit  (cytoplasm)

13518. r_PAS_chr3_0604_subunit_degradation
   443 H2O + 443 ATP + PAS_chr3_0604_subunit → 443 H+ + 443 Phosphate + 14 L-Glutamine + 28 L-Glutamate + 443 ADP + 4 L-Methionine + 32 L-Serine + 19 L-Alanine + 16 L-Aspartate + 23 Glycine + 20 L-Asparagine + 10 L-Arginine + 2 L-Tryptophan + 8 L-Phenylalanine + 17 L-Lysine + 12 L-Tyrosine + 21 L-Threonine + 6 L-Cysteine + 32 L-Leucine + 6 L-Histidine + 29 L-Valine + 14 L-Proline + 29 L-Isoleucine  (cytoplasm)

13519. PAS_chr3_0606 folding into c (PAS_chr3_0606_folding_c)
   PAS_chr3_0606_peptide → PAS_chr3_0606_folding  (cytoplasm)

13520. PAS_chr3_0606 Misfolding (PAS_chr3_0606_misfold_c)
   PAS_chr3_0606_folding → PAS_chr3_0606_misfolding  (cytoplasm)

13521. PAS_chr3_0606 Misfolding (PAS_chr3_0606_degradation_misfolding_c)
   PAS_chr3_0606_misfolding → PAS_chr3_0606_subunit  (cytoplasm)

13522. r_PAS_chr3_0606_subunit_degradation
   2750 H2O + 2750 ATP + PAS_chr3_0606_subunit → 2750 H+ + 2750 Phosphate + 72 L-Glutamine + 126 L-Glutamate + 2750 ADP + 39 L-Methionine + 198 L-Serine + 93 L-Alanine + 138 L-Aspartate + 88 Glycine + 120 L-Asparagine + 89 L-Arginine + 24 L-Tryptophan + 128 L-Phenylalanine + 137 L-Lysine + 67 L-Tyrosine + 121 L-Threonine + 31 L-Cysteine + 260 L-Leucine + 51 L-Histidine + 104 L-Valine + 69 L-Proline + 162 L-Isoleucine  (cytoplasm)

13523. PAS_chr3_0620_Post_translation_PSTA_sec_RAC_complex
   PAS_chr3_0620_peptide → PAS_chr3_0620_translocate_1  (cytoplasm)

13524. PAS_chr3_0620_Post_translation_PSTA_sec_Ssa1_Ydj1_Snl1_complex
   H2O + ATP + PAS_chr3_0620_translocate_1 → H+ + Phosphate + ADP + PAS_chr3_0620_translocate_2  (cytoplasm)

13525. PAS_chr3_0620_Post_translation_PSTA_sec_SEC61SEC63C_complex
   PAS_chr3_0620_translocate_2 → PAS_chr3_0620_translocate_3  (cytoplasm)

13526. PAS_chr3_0630 folding into c (PAS_chr3_0630_folding_c)
   PAS_chr3_0630_peptide → PAS_chr3_0630_folding  (cytoplasm)

13527. PAS_chr3_0630 Misfolding (PAS_chr3_0630_misfold_c)
   PAS_chr3_0630_folding → PAS_chr3_0630_misfolding  (cytoplasm)

13528. PAS_chr3_0630 Misfolding (PAS_chr3_0630_degradation_misfolding_c)
   PAS_chr3_0630_misfolding → PAS_chr3_0630_subunit  (cytoplasm)

13529. r_PAS_chr3_0630_subunit_degradation
   371 H2O + 371 ATP + PAS_chr3_0630_subunit → 371 H+ + 371 Phosphate + 13 L-Glutamine + 21 L-Glutamate + 371 ADP + 6 L-Methionine + 20 L-Serine + 8 L-Alanine + 17 L-Aspartate + 8 Glycine + 18 L-Asparagine + 12 L-Arginine + 5 L-Tryptophan + 12 L-Phenylalanine + 21 L-Lysine + 10 L-Tyrosine + 16 L-Threonine + 4 L-Cysteine + 36 L-Leucine + 12 L-Histidine + 11 L-Valine + 12 L-Proline + 25 L-Isoleucine  (cytoplasm)

13530. PAS_chr3_0634 folding into c (PAS_chr3_0634_folding_c)
   PAS_chr3_0634_peptide → PAS_chr3_0634_folding  (cytoplasm)

13531. PAS_chr3_0634 Misfolding (PAS_chr3_0634_misfold_c)
   PAS_chr3_0634_folding → PAS_chr3_0634_misfolding  (cytoplasm)

13532. PAS_chr3_0634 Misfolding (PAS_chr3_0634_degradation_misfolding_c)
   PAS_chr3_0634_misfolding → PAS_chr3_0634_subunit  (cytoplasm)

13533. r_PAS_chr3_0634_subunit_degradation
   536 H2O + 536 ATP + PAS_chr3_0634_subunit → 536 H+ + 536 Phosphate + 11 L-Glutamine + 31 L-Glutamate + 536 ADP + 14 L-Methionine + 30 L-Serine + 40 L-Alanine + 25 L-Aspartate + 38 Glycine + 15 L-Asparagine + 13 L-Arginine + L-Tryptophan + 15 L-Phenylalanine + 27 L-Lysine + 18 L-Tyrosine + 14 L-Threonine + 7 L-Cysteine + 28 L-Leucine + 13 L-Histidine + 23 L-Valine + 22 L-Proline + 29 L-Isoleucine  (cytoplasm)

13534. PAS_chr3_0646 folding into c (PAS_chr3_0646_folding_c)
   PAS_chr3_0646_peptide → PAS_chr3_0646_folding  (cytoplasm)

13535. PAS_chr3_0646 Misfolding (PAS_chr3_0646_misfold_c)
   PAS_chr3_0646_folding → PAS_chr3_0646_misfolding  (cytoplasm)

13536. PAS_chr3_0646 Misfolding (PAS_chr3_0646_degradation_misfolding_c)
   PAS_chr3_0646_misfolding → PAS_chr3_0646_subunit  (cytoplasm)

13537. r_PAS_chr3_0646_subunit_degradation
   2215 H2O + 2215 ATP + PAS_chr3_0646_subunit → 2215 H+ + 2215 Phosphate + 77 L-Glutamine + 127 L-Glutamate + 2215 ADP + 32 L-Methionine + 159 L-Serine + 86 L-Alanine + 124 L-Aspartate + 82 Glycine + 85 L-Asparagine + 121 L-Arginine + 29 L-Tryptophan + 65 L-Phenylalanine + 128 L-Lysine + 52 L-Tyrosine + 85 L-Threonine + 8 L-Cysteine + 141 L-Leucine + 47 L-Histidine + 90 L-Valine + 71 L-Proline + 96 L-Isoleucine  (cytoplasm)

13538. PAS_chr3_0648 folding into c (PAS_chr3_0648_folding_c)
   PAS_chr3_0648_peptide → PAS_chr3_0648_folding  (cytoplasm)

13539. PAS_chr3_0648 Misfolding (PAS_chr3_0648_misfold_c)
   PAS_chr3_0648_folding → PAS_chr3_0648_misfolding  (cytoplasm)

13540. PAS_chr3_0648 Misfolding (PAS_chr3_0648_degradation_misfolding_c)
   PAS_chr3_0648_misfolding → PAS_chr3_0648_subunit  (cytoplasm)

13541. r_PAS_chr3_0648_subunit_degradation
   448 H2O + 448 ATP + PAS_chr3_0648_subunit → 448 H+ + 448 Phosphate + 10 L-Glutamine + 19 L-Glutamate + 448 ADP + 12 L-Methionine + 18 L-Serine + 40 L-Alanine + 18 L-Aspartate + 29 Glycine + 17 L-Asparagine + 14 L-Arginine + 2 L-Tryptophan + 15 L-Phenylalanine + 20 L-Lysine + 7 L-Tyrosine + 23 L-Threonine + 5 L-Cysteine + 31 L-Leucine + 7 L-Histidine + 32 L-Valine + 13 L-Proline + 14 L-Isoleucine  (cytoplasm)

13542. PAS_chr3_0649_Post_translation_PSTA_sec_RAC_complex
   PAS_chr3_0649_peptide → PAS_chr3_0649_translocate_1  (cytoplasm)

13543. PAS_chr3_0649_Post_translation_PSTA_sec_Ssa1_Ydj1_Snl1_complex
   H2O + ATP + PAS_chr3_0649_translocate_1 → H+ + Phosphate + ADP + PAS_chr3_0649_translocate_2  (cytoplasm)

13544. PAS_chr3_0649_Post_translation_PSTA_sec_SEC61SEC63C_complex
   PAS_chr3_0649_translocate_2 → PAS_chr3_0649_translocate_3  (cytoplasm)

13545. PAS_chr3_0649_ERNG_NG_OSTC_complex ER N-glycosylation (PAS_chr3_0649_ERNG_NG_sec_OSTC_complex)
   (Glc)3(GlcNAc)2(Man)9(PP-Dol)1 + PAS_chr3_0649 → Dolichyl phosphate + PAS_chr3_0649_G3M9  (endoplasmic reticulum)

13546. PAS_chr3_0649_ERNG_FLI_NG_Cwh41p_complex ER Glycan trimming I (PAS_chr3_0649_ERNG_FLI_NG_sec_Cwh41p_complex)
   H2O + PAS_chr3_0649_G3M9 → D-Glucose + PAS_chr3_0649_G2M9  (endoplasmic reticulum)

13547. PAS_chr3_0649_ERNG_FLII_NG_Rot2p_complex ER Glycan trimming II (PAS_chr3_0649_ERNG_FLII_NG_sec_Rot2p_complex)
   H2O + PAS_chr3_0649_G2M9 → D-Glucose + PAS_chr3_0649_G1M9  (endoplasmic reticulum)

13548. PAS_chr3_0649_ERNG_FLIII_NG_Rot2p_complex ER Glycan trimming III (PAS_chr3_0649_ERNG_FLIII_NG_sec_Rot2p_complex)
   H2O + PAS_chr3_0649_G1M9 → D-Glucose + PAS_chr3_0649_M9  (endoplasmic reticulum)

13549. PAS_chr3_0649_ERNG_FLIV_NG_Mns1p_complex ER demanosylation I (PAS_chr3_0649_ERNG_FLIV_NG_sec_Mns1p_complex)
   H2O + PAS_chr3_0649_M9 → D-Mannose + PAS_chr3_0649_M8  (endoplasmic reticulum)

13550. PAS_chr3_0649_M8_COPII_TransM_ERGL1B_sec_Sec12p_Sar1p_Sec23p_Sec24p_Bet1p_Bos1p_complex Pre budding complex forming for soluble proteins (PAS_chr3_0649_COPII_TransM_ERGL1B_sec_Sec12p_Sar1p_Sec23p_Sec24p_Bet1p_Bos1p_complex)
   H2O + GTP + PAS_chr3_0649_M8 → Phosphate + H+ + GDP + PAS_chr3_0649_M8_COP_coated  (endoplasmic reticulum)

13551. PAS_chr3_0649_M8_COPII_TransM_ERGL1B_sec_Sec12p_Sar1p_Shl23p_Lst1p_Bet1p_Bos1p_complex Pre budding complex forming for soluble proteins (PAS_chr3_0649_COPII_TransM_ERGL1B_sec_Sec12p_Sar1p_Shl23p_Lst1p_Bet1p_Bos1p_complex)
   H2O + GTP + PAS_chr3_0649_M8 → Phosphate + H+ + GDP + PAS_chr3_0649_M8_COP_coated  (endoplasmic reticulum)

13552. PAS chr3 0649 M9 ERAD misfold sec Kar2p complex (PAS_chr3_0649_misfold_ERAD_sec_Kar2p_complex)
   13 ATP + 13 H2O + PAS_chr3_0649_M9 → 13 ADP + 13 Phosphate + 13 H+ + PAS_chr3_0649_M9_misf  (endoplasmic reticulum)

13553. PAS chr3 0649 M9 ERAD2B (PAS_chr3_0649_ERAD2B)
   PAS_chr3_0649_M9_misf → PAS_chr3_0649_M9_misf_G1  (endoplasmic reticulum)

13554. PAS_chr3_0649_M9_ER demanosylation_s_ERAD3A_sec_Mns1p_complex (PAS_chr3_0649_ERAD3A_sec_Mns1p_complex)
   H2O + PAS_chr3_0649_M9_misf_G1 → D-Mannose + PAS_chr3_0649_M9_misf_G2  (endoplasmic reticulum)

13555. PAS_chr3_0649_M9_ERNG_FL_NG_Htm1p_Pdi1P complex ER demanosylation (PAS_chr3_0649_ERAD4A_sec_Mnl1p_Pdi1p_complex)
   H2O + PAS_chr3_0649_M9_misf_G2 → D-Mannose + PAS_chr3_0649_M9_misf_G3  (endoplasmic reticulum)

13556. PAS chr3 0649 M9 GPImisfoldII (PAS_chr3_0649_ERAD5B)
   PAS_chr3_0649_M9_misf_G3 → PAS_chr3_0649_M9_misf_G4  (endoplasmic reticulum)

13557. PAS_chr3_0649_M9_Survaliancecplx formation of misfoled protein_Yos9p_Hrd3p_Hrd1p_Usa1p_Der1p (PAS_chr3_0649_ERADL_sec_Ubc6p_Ubc7p_Yos9p_Hrd1p_Hrd3p_Der1p_Usa1p_complex)
   PAS_chr3_0649_M9_misf_G4 → PAS_chr3_0649_M9_misf_G5  (endoplasmic reticulum)

13558. PAS chr3 0649 M9 cycle accumulation (PAS_chr3_0649_cycle_accumulation)
   PAS_chr3_0649_M9_misf → PAS_chr3_0649_M9_misf2  (endoplasmic reticulum)

13559. PAS chr3 0649 M9 cycle accumulation sec acc kar2p complex (PAS_chr3_0649_cycle_accumulation_sec_acc_Kar2p_complex)
   130 ATP + 130 H2O + PAS_chr3_0649_M9_misf2 → 130 ADP + 130 Phosphate + 130 H+ + PAS_chr3_0649_M9_misfolding_acc  (endoplasmic reticulum)

13560. PAS_chr3_0667 folding into c (PAS_chr3_0667_folding_c)
   PAS_chr3_0667_peptide → PAS_chr3_0667_folding  (cytoplasm)

13561. PAS_chr3_0667 Misfolding (PAS_chr3_0667_misfold_c)
   PAS_chr3_0667_folding → PAS_chr3_0667_misfolding  (cytoplasm)

13562. PAS_chr3_0667 Misfolding (PAS_chr3_0667_degradation_misfolding_c)
   PAS_chr3_0667_misfolding → PAS_chr3_0667_subunit  (cytoplasm)

13563. r_PAS_chr3_0667_subunit_degradation
   258 H2O + 258 ATP + PAS_chr3_0667_subunit → 258 H+ + 258 Phosphate + 5 L-Glutamine + 21 L-Glutamate + 258 ADP + 2 L-Methionine + 13 L-Serine + 12 L-Alanine + 12 L-Aspartate + 13 Glycine + 10 L-Asparagine + 13 L-Arginine + 2 L-Tryptophan + 6 L-Phenylalanine + 16 L-Lysine + 6 L-Tyrosine + 11 L-Threonine + 2 L-Cysteine + 18 L-Leucine + 5 L-Histidine + 10 L-Valine + 7 L-Proline + 16 L-Isoleucine  (cytoplasm)

13564. PAS_chr3_0674_Post_translation_PSTA_sec_RAC_complex
   PAS_chr3_0674_peptide → PAS_chr3_0674_translocate_1  (cytoplasm)

13565. PAS_chr3_0674_Post_translation_PSTA_sec_Ssa1_Ydj1_Snl1_complex
   H2O + ATP + PAS_chr3_0674_translocate_1 → H+ + Phosphate + ADP + PAS_chr3_0674_translocate_2  (cytoplasm)

13566. PAS_chr3_0674_Post_translation_PSTA_sec_SEC61SEC63C_complex
   PAS_chr3_0674_translocate_2 → PAS_chr3_0674_translocate_3  (cytoplasm)

13567. PAS_chr3_0674_ERNG_NG_OSTC_complex ER N-glycosylation (PAS_chr3_0674_ERNG_NG_sec_OSTC_complex)
   2 (Glc)3(GlcNAc)2(Man)9(PP-Dol)1 + PAS_chr3_0674 → 2 Dolichyl phosphate + PAS_chr3_0674_G3M9  (endoplasmic reticulum)

13568. PAS_chr3_0674_ERNG_FLI_NG_Cwh41p_complex ER Glycan trimming I (PAS_chr3_0674_ERNG_FLI_NG_sec_Cwh41p_complex)
   2 H2O + PAS_chr3_0674_G3M9 → 2 D-Glucose + PAS_chr3_0674_G2M9  (endoplasmic reticulum)

13569. PAS_chr3_0674_ERNG_FLII_NG_Rot2p_complex ER Glycan trimming II (PAS_chr3_0674_ERNG_FLII_NG_sec_Rot2p_complex)
   2 H2O + PAS_chr3_0674_G2M9 → 2 D-Glucose + PAS_chr3_0674_G1M9  (endoplasmic reticulum)

13570. PAS_chr3_0674_ERNG_FLIII_NG_Rot2p_complex ER Glycan trimming III (PAS_chr3_0674_ERNG_FLIII_NG_sec_Rot2p_complex)
   2 H2O + PAS_chr3_0674_G1M9 → 2 D-Glucose + PAS_chr3_0674_M9  (endoplasmic reticulum)

13571. PAS_chr3_0674_ERNG_FLIV_NG_Mns1p_complex ER demanosylation I (PAS_chr3_0674_ERNG_FLIV_NG_sec_Mns1p_complex)
   2 H2O + PAS_chr3_0674_M9 → 2 D-Mannose + PAS_chr3_0674_M8  (endoplasmic reticulum)

13572. PAS_chr3_0674_M8_COPII_TransM_ERGL1B_sec_Sec12p_Sar1p_Sec23p_Sec24p_Bet1p_Bos1p_complex Pre budding complex forming for soluble proteins (PAS_chr3_0674_COPII_TransM_ERGL1B_sec_Sec12p_Sar1p_Sec23p_Sec24p_Bet1p_Bos1p_complex)
   H2O + GTP + PAS_chr3_0674_M8 → Phosphate + H+ + GDP + PAS_chr3_0674_M8_COP_coated  (endoplasmic reticulum)

13573. PAS_chr3_0674_M8_COPII_TransM_ERGL1B_sec_Sec12p_Sar1p_Shl23p_Lst1p_Bet1p_Bos1p_complex Pre budding complex forming for soluble proteins (PAS_chr3_0674_COPII_TransM_ERGL1B_sec_Sec12p_Sar1p_Shl23p_Lst1p_Bet1p_Bos1p_complex)
   H2O + GTP + PAS_chr3_0674_M8 → Phosphate + H+ + GDP + PAS_chr3_0674_M8_COP_coated  (endoplasmic reticulum)

13574. PAS chr3 0674 M9 ERAD misfold sec Kar2p complex (PAS_chr3_0674_misfold_ERAD_sec_Kar2p_complex)
   13 ATP + 13 H2O + PAS_chr3_0674_M9 → 13 ADP + 13 Phosphate + 13 H+ + PAS_chr3_0674_M9_misf  (endoplasmic reticulum)

13575. PAS chr3 0674 M9 ERAD2B (PAS_chr3_0674_ERAD2B)
   PAS_chr3_0674_M9_misf → PAS_chr3_0674_M9_misf_G1  (endoplasmic reticulum)

13576. PAS_chr3_0674_M9_ER demanosylation_s_ERAD3A_sec_Mns1p_complex (PAS_chr3_0674_ERAD3A_sec_Mns1p_complex)
   2 H2O + PAS_chr3_0674_M9_misf_G1 → 2 D-Mannose + PAS_chr3_0674_M9_misf_G2  (endoplasmic reticulum)

13577. PAS_chr3_0674_M9_ERNG_FL_NG_Htm1p_Pdi1P complex ER demanosylation (PAS_chr3_0674_ERAD4A_sec_Mnl1p_Pdi1p_complex)
   2 H2O + PAS_chr3_0674_M9_misf_G2 → 2 D-Mannose + PAS_chr3_0674_M9_misf_G3  (endoplasmic reticulum)

13578. PAS chr3 0674 M9 GPImisfoldII (PAS_chr3_0674_ERAD5B)
   PAS_chr3_0674_M9_misf_G3 → PAS_chr3_0674_M9_misf_G4  (endoplasmic reticulum)

13579. PAS_chr3_0674_M9_Survaliancecplx formation of misfoled protein_Yos9p_Hrd3p_Hrd1p_Usa1p_Der1p (PAS_chr3_0674_ERADL_sec_Ubc6p_Ubc7p_Yos9p_Hrd1p_Hrd3p_Der1p_Usa1p_complex)
   PAS_chr3_0674_M9_misf_G4 → PAS_chr3_0674_M9_misf_G5  (endoplasmic reticulum)

13580. PAS chr3 0674 M9 cycle accumulation (PAS_chr3_0674_cycle_accumulation)
   PAS_chr3_0674_M9_misf → PAS_chr3_0674_M9_misf2  (endoplasmic reticulum)

13581. PAS chr3 0674 M9 cycle accumulation sec acc kar2p complex (PAS_chr3_0674_cycle_accumulation_sec_acc_Kar2p_complex)
   130 ATP + 130 H2O + PAS_chr3_0674_M9_misf2 → 130 ADP + 130 Phosphate + 130 H+ + PAS_chr3_0674_M9_misfolding_acc  (endoplasmic reticulum)

13582. PAS_chr3_0675 folding into c (PAS_chr3_0675_folding_c)
   PAS_chr3_0675_peptide → PAS_chr3_0675_folding  (cytoplasm)

13583. PAS_chr3_0675 Misfolding (PAS_chr3_0675_misfold_c)
   PAS_chr3_0675_folding → PAS_chr3_0675_misfolding  (cytoplasm)

13584. PAS_chr3_0675 Misfolding (PAS_chr3_0675_degradation_misfolding_c)
   PAS_chr3_0675_misfolding → PAS_chr3_0675_subunit  (cytoplasm)

13585. r_PAS_chr3_0675_subunit_degradation
   748 H2O + 748 ATP + PAS_chr3_0675_subunit → 748 H+ + 748 Phosphate + 8 L-Glutamine + 41 L-Glutamate + 748 ADP + 12 L-Methionine + 38 L-Serine + 49 L-Alanine + 48 L-Aspartate + 35 Glycine + 14 L-Asparagine + 30 L-Arginine + 12 L-Tryptophan + 24 L-Phenylalanine + 43 L-Lysine + 24 L-Tyrosine + 28 L-Threonine + 9 L-Cysteine + 41 L-Leucine + 17 L-Histidine + 32 L-Valine + 33 L-Proline + 39 L-Isoleucine  (cytoplasm)

13586. PAS_chr3_0676 folding into c (PAS_chr3_0676_folding_c)
   PAS_chr3_0676_peptide → PAS_chr3_0676_folding  (cytoplasm)

13587. PAS_chr3_0676 Misfolding (PAS_chr3_0676_misfold_c)
   PAS_chr3_0676_folding → PAS_chr3_0676_misfolding  (cytoplasm)

13588. PAS_chr3_0676 Misfolding (PAS_chr3_0676_degradation_misfolding_c)
   PAS_chr3_0676_misfolding → PAS_chr3_0676_subunit  (cytoplasm)

13589. r_PAS_chr3_0676_subunit_degradation
   534 H2O + 534 ATP + PAS_chr3_0676_subunit → 534 H+ + 534 Phosphate + 16 L-Glutamine + 32 L-Glutamate + 534 ADP + 5 L-Methionine + 43 L-Serine + 23 L-Alanine + 24 L-Aspartate + 28 Glycine + 19 L-Asparagine + 11 L-Arginine + 4 L-Tryptophan + 20 L-Phenylalanine + 39 L-Lysine + 11 L-Tyrosine + 19 L-Threonine + 5 L-Cysteine + 39 L-Leucine + 5 L-Histidine + 25 L-Valine + 19 L-Proline + 25 L-Isoleucine  (cytoplasm)

13590. PAS_chr3_0693 folding into c (PAS_chr3_0693_folding_c)
   PAS_chr3_0693_peptide → PAS_chr3_0693_folding  (cytoplasm)

13591. PAS_chr3_0693 Misfolding (PAS_chr3_0693_misfold_c)
   PAS_chr3_0693_folding → PAS_chr3_0693_misfolding  (cytoplasm)

13592. PAS_chr3_0693 Misfolding (PAS_chr3_0693_degradation_misfolding_c)
   PAS_chr3_0693_misfolding → PAS_chr3_0693_subunit  (cytoplasm)

13593. r_PAS_chr3_0693_subunit_degradation
   325 H2O + 325 ATP + PAS_chr3_0693_subunit → 325 H+ + 325 Phosphate + 10 L-Glutamine + 20 L-Glutamate + 325 ADP + 4 L-Methionine + 17 L-Serine + 12 L-Alanine + 15 L-Aspartate + 16 Glycine + 9 L-Asparagine + 21 L-Arginine + 5 L-Tryptophan + 5 L-Phenylalanine + 12 L-Lysine + 14 L-Tyrosine + 9 L-Threonine + 3 L-Cysteine + 26 L-Leucine + 7 L-Histidine + 16 L-Valine + 12 L-Proline + 18 L-Isoleucine  (cytoplasm)

13594. PAS_chr3_0704 folding into c (PAS_chr3_0704_folding_c)
   PAS_chr3_0704_peptide → PAS_chr3_0704_folding  (cytoplasm)

13595. PAS_chr3_0704 Misfolding (PAS_chr3_0704_misfold_c)
   PAS_chr3_0704_folding → PAS_chr3_0704_misfolding  (cytoplasm)

13596. PAS_chr3_0704 Misfolding (PAS_chr3_0704_degradation_misfolding_c)
   PAS_chr3_0704_misfolding → PAS_chr3_0704_subunit  (cytoplasm)

13597. r_PAS_chr3_0704_subunit_degradation
   299 H2O + 299 ATP + PAS_chr3_0704_subunit → 299 H+ + 299 Phosphate + 7 L-Glutamine + 32 L-Glutamate + 299 ADP + 3 L-Methionine + 16 L-Serine + 24 L-Alanine + 14 L-Aspartate + 8 Glycine + 6 L-Asparagine + 12 L-Arginine + 9 L-Phenylalanine + 29 L-Lysine + 3 L-Tyrosine + 6 L-Threonine + 26 L-Leucine + 19 L-Valine + 2 L-Proline + 15 L-Isoleucine  (cytoplasm)

13598. PAS_chr3_0726 folding into c (PAS_chr3_0726_folding_c)
   PAS_chr3_0726_peptide → PAS_chr3_0726_folding  (cytoplasm)

13599. PAS_chr3_0726 Misfolding (PAS_chr3_0726_misfold_c)
   PAS_chr3_0726_folding → PAS_chr3_0726_misfolding  (cytoplasm)

13600. PAS_chr3_0726 Misfolding (PAS_chr3_0726_degradation_misfolding_c)
   PAS_chr3_0726_misfolding → PAS_chr3_0726_subunit  (cytoplasm)

13601. r_PAS_chr3_0726_subunit_degradation
   202 H2O + 202 ATP + PAS_chr3_0726_subunit → 202 H+ + 202 Phosphate + 6 L-Glutamine + 10 L-Glutamate + 202 ADP + 5 L-Methionine + 12 L-Serine + 11 L-Alanine + 8 L-Aspartate + 8 Glycine + 8 L-Asparagine + 6 L-Arginine + 10 L-Phenylalanine + 9 L-Lysine + 3 L-Tyrosine + 10 L-Threonine + 5 L-Cysteine + 19 L-Leucine + 3 L-Histidine + 7 L-Valine + 9 L-Proline + 8 L-Isoleucine  (cytoplasm)

13602. PAS_chr3_0731 folding into c (PAS_chr3_0731_folding_c)
   PAS_chr3_0731_peptide → PAS_chr3_0731_folding  (cytoplasm)

13603. PAS_chr3_0731 Misfolding (PAS_chr3_0731_misfold_c)
   PAS_chr3_0731_folding → PAS_chr3_0731_misfolding  (cytoplasm)

13604. PAS_chr3_0731 Misfolding (PAS_chr3_0731_degradation_misfolding_c)
   PAS_chr3_0731_misfolding → PAS_chr3_0731_subunit  (cytoplasm)

13605. r_PAS_chr3_0731_subunit_degradation
   796 H2O + 796 ATP + PAS_chr3_0731_subunit → 796 H+ + 796 Phosphate + 22 L-Glutamine + 47 L-Glutamate + 796 ADP + 8 L-Methionine + 44 L-Serine + 63 L-Alanine + 45 L-Aspartate + 40 Glycine + 24 L-Asparagine + 25 L-Arginine + L-Tryptophan + 29 L-Phenylalanine + 50 L-Lysine + 8 L-Tyrosine + 43 L-Threonine + 3 L-Cysteine + 50 L-Leucine + 5 L-Histidine + 49 L-Valine + 20 L-Proline + 38 L-Isoleucine  (cytoplasm)

13606. sec_RAC_complex_formation
   PAS_chr3_0731_folding + PAS_chr1-1_0036_folding + PAS_chr2-1_0282_folding → sec_RAC_complex  (cytoplasm)

13607. PAS_chr3_0733_Post_translation_PSTA_sec_RAC_complex
   PAS_chr3_0733_peptide → PAS_chr3_0733_translocate_1  (cytoplasm)

13608. PAS_chr3_0733_Post_translation_PSTA_sec_Ssa1_Ydj1_Snl1_complex
   H2O + ATP + PAS_chr3_0733_translocate_1 → H+ + Phosphate + ADP + PAS_chr3_0733_translocate_2  (cytoplasm)

13609. PAS_chr3_0733_Post_translation_PSTA_sec_SEC61SEC63C_complex
   PAS_chr3_0733_translocate_2 → PAS_chr3_0733_translocate_3  (cytoplasm)

13610. PAS_chr3_0733_OG_EROG_Pmt2p_Pmt5p_Pmt1p_Pmt6p_Pmt4p_complex ER O-glycosylation (PAS_chr3_0733_OG_EROG_sec_Pmt2p_Pmt5p_Pmt1p_Pmt6p_Pmt4p_complex)
   Dolichyl phosphate D-mannose + PAS_chr3_0733 → Dolichyl phosphate + PAS_chr3_0733_OG_M1  (endoplasmic reticulum)

13611. PAS_chr3_0733_OG_M1_ERNG_NG_OSTC_complex ER N-glycosylation (PAS_chr3_0733_ERNG_NG_sec_OSTC_complex)
   2 (Glc)3(GlcNAc)2(Man)9(PP-Dol)1 + PAS_chr3_0733_OG_M1 → 2 Dolichyl phosphate + PAS_chr3_0733_OG_M1_G3M9  (endoplasmic reticulum)

13612. PAS_chr3_0733_OG_M1_ERNG_FLI_NG_Cwh41p_complex ER Glycan trimming I (PAS_chr3_0733_ERNG_FLI_NG_sec_Cwh41p_complex)
   2 H2O + PAS_chr3_0733_OG_M1_G3M9 → 2 D-Glucose + PAS_chr3_0733_OG_M1_G2M9  (endoplasmic reticulum)

13613. PAS_chr3_0733_OG_M1_ERNG_FLII_NG_Rot2p_complex ER Glycan trimming II (PAS_chr3_0733_ERNG_FLII_NG_sec_Rot2p_complex)
   2 H2O + PAS_chr3_0733_OG_M1_G2M9 → 2 D-Glucose + PAS_chr3_0733_OG_M1_G1M9  (endoplasmic reticulum)

13614. PAS_chr3_0733_OG_M1_ERNG_FLIII_NG_Rot2p_complex ER Glycan trimming III (PAS_chr3_0733_ERNG_FLIII_NG_sec_Rot2p_complex)
   2 H2O + PAS_chr3_0733_OG_M1_G1M9 → 2 D-Glucose + PAS_chr3_0733_OG_M1_M9  (endoplasmic reticulum)

13615. PAS_chr3_0733_OG_M1_ERNG_FLIV_NG_Mns1p_complex ER demanosylation I (PAS_chr3_0733_ERNG_FLIV_NG_sec_Mns1p_complex)
   2 H2O + PAS_chr3_0733_OG_M1_M9 → 2 D-Mannose + PAS_chr3_0733_OG_M1_M8  (endoplasmic reticulum)

13616. PAS_chr3_0733_OG_M1_M8_COPII_TransM_ERGL1B_sec_Sec12p_Sar1p_Sec23p_Sec24p_Bet1p_Bos1p_complex Pre budding complex forming for soluble proteins (PAS_chr3_0733_COPII_TransM_ERGL1B_sec_Sec12p_Sar1p_Sec23p_Sec24p_Bet1p_Bos1p_complex)
   H2O + GTP + PAS_chr3_0733_OG_M1_M8 → Phosphate + H+ + GDP + PAS_chr3_0733_OG_M1_M8_COP_coated  (endoplasmic reticulum)

13617. PAS_chr3_0733_OG_M1_M8_COPII_TransM_ERGL1B_sec_Sec12p_Sar1p_Shl23p_Lst1p_Bet1p_Bos1p_complex Pre budding complex forming for soluble proteins (PAS_chr3_0733_COPII_TransM_ERGL1B_sec_Sec12p_Sar1p_Shl23p_Lst1p_Bet1p_Bos1p_complex)
   H2O + GTP + PAS_chr3_0733_OG_M1_M8 → Phosphate + H+ + GDP + PAS_chr3_0733_OG_M1_M8_COP_coated  (endoplasmic reticulum)

13618. PAS chr3 0733 OG M1 M9 ERAD misfold sec Kar2p complex (PAS_chr3_0733_misfold_ERAD_sec_Kar2p_complex)
   14 ATP + 14 H2O + PAS_chr3_0733_OG_M1_M9 → 14 ADP + 14 Phosphate + 14 H+ + PAS_chr3_0733_OG_M1_M9_misf  (endoplasmic reticulum)

13619. PAS chr3 0733 OG M1 M9 ERAD2B (PAS_chr3_0733_ERAD2B)
   PAS_chr3_0733_OG_M1_M9_misf → PAS_chr3_0733_OG_M1_M9_misf_G1  (endoplasmic reticulum)

13620. PAS_chr3_0733_OG_M1_M9_ER demanosylation_s_ERAD3A_sec_Mns1p_complex (PAS_chr3_0733_ERAD3A_sec_Mns1p_complex)
   2 H2O + PAS_chr3_0733_OG_M1_M9_misf_G1 → 2 D-Mannose + PAS_chr3_0733_OG_M1_M9_misf_G2  (endoplasmic reticulum)

13621. PAS_chr3_0733_OG_M1_M9_ERNG_FL_NG_Htm1p_Pdi1P complex ER demanosylation (PAS_chr3_0733_ERAD4A_sec_Mnl1p_Pdi1p_complex)
   2 H2O + PAS_chr3_0733_OG_M1_M9_misf_G2 → 2 D-Mannose + PAS_chr3_0733_OG_M1_M9_misf_G3  (endoplasmic reticulum)

13622. PAS chr3 0733 OG M1 M9 GPImisfoldII (PAS_chr3_0733_ERAD5B)
   PAS_chr3_0733_OG_M1_M9_misf_G3 → PAS_chr3_0733_OG_M1_M9_misf_G4  (endoplasmic reticulum)

13623. PAS chr3 0733 OG M1 M9 sec Ubc6p Ubc7p Hrd1p Hrd3p Der1p complex (PAS_chr3_0733_ERADM_sec_Ubc6p_Ubc7p_Hrd1p_Hrd3p_Der1p_complex)
   PAS_chr3_0733_OG_M1_M9_misf_G4 → PAS_chr3_0733_OG_M1_M9_misf_G5  (endoplasmic reticulum)

13624. PAS chr3 0733 OG M1 M9 ERADM2 sec Ubc6p Ubc7p Doa10p complex (PAS_chr3_0733_ERADM2_sec_Ubc6p_Ubc7p_Doa10p_complex)
   PAS_chr3_0733_OG_M1_M9_misf_G4 → PAS_chr3_0733_OG_M1_M9_misf_G5  (endoplasmic reticulum)

13625. PAS chr3 0733 OG M1 M9 cycle accumulation (PAS_chr3_0733_cycle_accumulation)
   PAS_chr3_0733_OG_M1_M9_misf → PAS_chr3_0733_OG_M1_M9_misf2  (endoplasmic reticulum)

13626. PAS chr3 0733 OG M1 M9 cycle accumulation sec acc kar2p complex (PAS_chr3_0733_cycle_accumulation_sec_acc_Kar2p_complex)
   140 ATP + 140 H2O + PAS_chr3_0733_OG_M1_M9_misf2 → 140 ADP + 140 Phosphate + 140 H+ + PAS_chr3_0733_OG_M1_M9_misfolding_acc  (endoplasmic reticulum)

13627. PAS_chr3_0735_Post_translation_PSTA_sec_RAC_complex
   PAS_chr3_0735_peptide → PAS_chr3_0735_translocate_1  (cytoplasm)

13628. PAS_chr3_0735_Post_translation_PSTA_sec_Ssa1_Ydj1_Snl1_complex
   H2O + ATP + PAS_chr3_0735_translocate_1 → H+ + Phosphate + ADP + PAS_chr3_0735_translocate_2  (cytoplasm)

13629. PAS_chr3_0735_Post_translation_PSTA_sec_SEC61SEC63C_complex
   PAS_chr3_0735_translocate_2 → PAS_chr3_0735_translocate_3  (cytoplasm)

13630. PAS_chr3_0741 signal peptide recognition (PAS_chr3_0741_co_translation_TC_sec_SRPC_complex)
   PAS_chr3_0741_peptide → PAS_chr3_0741_translocate_1  (cytoplasm)

13631. PAS_chr3_0741 signal peptide recognition (PAS_chr3_0741_co_translation_TC_sec_SRC_complex)
   PAS_chr3_0741_translocate_1 → PAS_chr3_0741_translocate_2  (cytoplasm)

13632. Biding of PAS_chr3_0741-SRPC-SRC to the translocator SEC61C SRCPC and SRC dissociation (PAS_chr3_0741_co_translation_TC_sec_SEC61C_complex)
   2 H2O + 2 GTP + PAS_chr3_0741_translocate_2 → H+ + 2 Phosphate + 2 GDP + PAS_chr3_0741_translocate_3  (cytoplasm)

13633. Biding of PAS_chr3_0741-SRPC-SRC to the translocator SEC61C alternative SRCPC and SRC dissociation (PAS_chr3_0741_co_translation_TC_sec_SSH1C_complex)
   2 H2O + 2 GTP + PAS_chr3_0741_translocate_2 → H+ + 2 Phosphate + 2 GDP + PAS_chr3_0741_translocate_3  (cytoplasm)

13634. PAS_chr3_0741_ERNG_NG_OSTC_complex ER N-glycosylation (PAS_chr3_0741_ERNG_NG_sec_OSTC_complex)
   3 (Glc)3(GlcNAc)2(Man)9(PP-Dol)1 + PAS_chr3_0741 → 3 Dolichyl phosphate + PAS_chr3_0741_G3M9  (endoplasmic reticulum)

13635. PAS_chr3_0741_ERNG_FLI_NG_Cwh41p_complex ER Glycan trimming I (PAS_chr3_0741_ERNG_FLI_NG_sec_Cwh41p_complex)
   3 H2O + PAS_chr3_0741_G3M9 → 3 D-Glucose + PAS_chr3_0741_G2M9  (endoplasmic reticulum)

13636. PAS_chr3_0741_ERNG_FLII_NG_Rot2p_complex ER Glycan trimming II (PAS_chr3_0741_ERNG_FLII_NG_sec_Rot2p_complex)
   3 H2O + PAS_chr3_0741_G2M9 → 3 D-Glucose + PAS_chr3_0741_G1M9  (endoplasmic reticulum)